Aromatic Compound degradation in an organism or community that the file does not name
Subsystem of SRR9274674.asm1 (Gibbons-Lab/2021_microbiome_course_data), a genome-scale metabolic model of an organism or community that the file does not name. It holds 6 reactions and 3 genes.
The model file names no subsystems; reactions are grouped by the subsystem or pathway that their identifiers have in BiGG, VMH, KEGG or MetaCyc, so a group may be only a fragment of its pathway.

1. Benzoate CoA ligase, EC 6.2.1.25
   ATP + Benzoate + CoA + 4 H+ => AMP + Benzoyl-CoA + Diphosphate  (cytosol)
   Genes: k141_148_42

2. Succinyl:benzoate CoA transferase
   Benzoate + 4 H+ + Succinyl-CoA <=> Benzoyl-CoA + Succinate  (cytosol)
   Genes: k141_397_11

3. Succinyl:4-hydroxybenzoate CoA transferase
   4-Hydroxybenzoate + Succinyl-CoA <=> 4 hydroxybenoyl CoA + Succinate  (cytosol)
   Genes: k141_397_11

4. 2-[hydroxy(phenyl)methyl]-succinyl-CoA dehydrogenase
   (Hydroxymethylphenyl)succinyl-CoA + NAD+ <=> H+ + NADH + O-Succinylbenzoyl-CoA  (cytosol)
   Genes: k141_58_98

5. 4-hydroxybenzaldehyde dehydrogenase, EC 1.2.1.28, 1.2.1.64
   4-Hydroxybenzaldehyde + H2O + NAD+ <=> 4-Hydroxybenzoate + 2 H+ + NADH  (cytosol)

6. 4-hydroxybenzoate--coenzyme A ligase, EC 6.2.1.27
   4-Hydroxybenzoate + ATP + CoA => 4 hydroxybenoyl CoA + AMP + Diphosphate  (cytosol)
   Genes: k141_148_42